ricinoleate biosynthesis in an organism or community that the file does not name
Subsystem of filtered-Reactions.tbl (DriesClose/Validation-PaRMMoSaHN), a genome-scale metabolic model of an organism or community that the file does not name. It holds 4 reactions and 1 gene.

1. CDP-choline:1,2-diacyl-sn-glycerol cholinephosphotransferase (rxn05971_c0), EC 2.7.8.2, 2.7.8.16
   CDPcholine + 1,2-Diacyl-sn-glycerol -> H+ + CMP + Lecithin  (cytosol)
   Genes: BCPNCO_14715

2. CDP-choline:1-alkyl-2-acetylglycerol cholinephosphotransferase (rxn06652_c0), EC 2.7.8.2, 2.7.8.16
   CDPcholine + 1-Alkyl-2-acetyl-sn-glycerol <-> H+ + CMP + 2-Acetyl-1-alkyl-sn-glycero-3-phosphocholine  (cytosol)
   Genes: BCPNCO_14715

3. CMP-N-trimethyl-2-aminoethylphosphonate:1,2-diacylglycerol cholinephosphotransferase (rxn06812_c0), EC 2.7.8.2, 2.7.8.16
   1,2-Diacyl-sn-glycerol + CMP-2-trimethylaminoethylphosphonate <-> H+ + CMP + Diacylglyceryl-2-trimethylaminoethylphosphonate  (cytosol)
   Genes: BCPNCO_14715

4. rxn07266 (rxn07266_c0), EC 2.7.8.2, 2.7.8.16
   CDPcholine + 1-Alkyl-2-acylglycerol <-> H+ + CMP + 1-Radyl-2-acyl-sn-glycero-3-phosphocholine  (cytosol)
   Genes: BCPNCO_14715